glycanaerobicNO3 (SBRG/MetPath): Glycine and Serine Metabolism
Organism: Escherichia coli str. K-12 substr. MG1655
14 reactions and 15 genes.

reaction | equation | compartment | EC | gene rule | PMID
D-serine dehydrogenase | Nicotinamide adenine dinucleotide phosphate + D-Serine <=> 2-Aminomalonate semialdehyde + H+ + Nicotinamide adenine dinucleotide phosphate - reduced | cytosol | - | ydfG | -
L-serine dehydrogenase | Nicotinamide adenine dinucleotide phosphate + L-Serine <=> 2-Aminomalonate semialdehyde + H+ + Nicotinamide adenine dinucleotide phosphate - reduced | cytosol | 1.1.1.276 | ydfG | -
Glycerate kinase | ATP + (R)-Glycerate => D-Glycerate 2-phosphate + ADP + H+ | cytosol | 2.7.1.165, 2.7.1.31 | garK | -
N-methyltryptophan oxidase | N-Methyltryptophan + H2O + O2 => Formaldehyde + Hydrogen peroxide + L-Tryptophan | cytosol | 1.5.3.2 | solA | -
Phosphoglycerate dehydrogenase | 3-Phospho-D-glycerate + Nicotinamide adenine dinucleotide => 3-Phosphohydroxypyruvate + H+ + Nicotinamide adenine dinucleotide - reduced | cytosol | 1.1.1.95 | serA | -
Phosphoserine transaminase | 3-Phosphohydroxypyruvate + L-Glutamate => 2-Oxoglutarate + O-Phospho-L-serine | cytosol | 2.6.1.52 | serC | -
Phosphoserine phosphatase (L-serine) | H2O + O-Phospho-L-serine => Phosphate + L-Serine | cytosol | 3.1.3.3 | serB | -
Glycine hydroxymethyltransferase, reversible | L-Serine + 5,6,7,8-Tetrahydrofolate <=> Glycine + H2O + 5,10-Methylenetetrahydrofolate | cytosol | 2.1.2.1 | glyA | -
Glycine C-acetyltransferase | Acetyl-CoA + Glycine <=> L-2-Amino-3-oxobutanoate + Coenzyme A | cytosol | 2.3.1.29, 2.3.1.37 | kbl | -
L-serine deaminase | L-Serine => Ammonium + Pyruvate | cytosol | 4.3.1.15, 4.3.1.17, 4.3.1.19 | tdcG or sdaA or sdaB or tnaA | -
Phospho-L-serine phosphatase (periplasmic) | H2O + O-Phospho-L-serine => Phosphate + L-Serine | periplasm | 3.1.3.3 | aphA | -
Sarcosine oxidase | H2O + O2 + Sarcosine => Formaldehyde + Glycine + Hydrogen peroxide | cytosol | 1.5.3.1 | solA | -
D-serine deaminase | D-Serine => Ammonium + Pyruvate | cytosol | 4.3.1.18 | dsdA | -
L-threonine dehydrogenase | Nicotinamide adenine dinucleotide + L-Threonine => L-2-Amino-3-oxobutanoate + H+ + Nicotinamide adenine dinucleotide - reduced | cytosol | 1.1.1.103 | tdh | -

Genes: ydfG, glyA, kbl, garK, solA, serA, serC, serB, aphA, dsdA, tdcG, sdaA, sdaB, tnaA, tdh